One subsystem of KBase model GCF_001007935.1, a genome-scale metabolic model of Nitrosomonas communis: 27 reactions and 26 genes.
The model file names no subsystems; reactions are grouped by the subsystem or pathway that their identifiers have in BiGG, VMH, KEGG or MetaCyc, so a group may be only a fragment of its pathway.

1. ATP:CMP phosphotransferase, EC 2.7.4.14, 2.7.4.25
   ATP + CMP + H+ <-> ADP + CDP  (cytosol)
   Genes: AAW31_RS12115

2. 2'-Deoxycytidine diphosphate:oxidized-thioredoxin 2'-oxidoreductase, EC 1.17.4.1
   CDP + trdrd -> H2O + dCDP + trdox  (cytosol)
   Genes: AAW31_RS00785 or AAW31_RS00790

3. ATP:dCDP phosphotransferase, EC 2.7.4.6
   ATP + dCDP <-> ADP + dCTP  (cytosol)
   Genes: AAW31_RS00840

4. dCTP aminohydrolase, EC 3.5.4.13
   H2O + H+ + dCTP -> NH3 + dUTP  (cytosol)
   Genes: AAW31_RS13530

5. ATP:dUDP phosphotransferase, EC 2.7.4.6
   ATP + dUDP <-> ADP + dUTP  (cytosol)
   Genes: AAW31_RS00840

6. dUTP nucleotidohydrolase, EC 3.6.1.19, 3.6.1.23
   H2O + dUTP -> PPi + 2 H+ + dUMP  (cytosol)
   Genes: AAW31_RS16005

7. 2'-Deoxyuridine 5'-monophosphate phosphohydrolase, EC 3.1.3.5
   H2O + dUMP -> Phosphate + Deoxyuridine  (cytosol)
   Genes: AAW31_RS01225

8. 5,10-Methylenetetrahydrofolate:dUMP C-methyltransferase, EC 2.1.1.45
   5-10-Methylenetetrahydrofolate + dUMP -> dTMP + Dihydrofolate  (cytosol)
   Genes: AAW31_RS00770

9. ATP:dTMP phosphotransferase, EC 2.7.4.12, 2.7.4.13, 2.7.4.9
   ATP + H+ + dTMP <-> ADP + dTDP  (cytosol)
   Genes: AAW31_RS13680

10. ATP:dTDP phosphotransferase, EC 2.7.4.6
   ATP + dTDP <-> ADP + TTP  (cytosol)
   Genes: AAW31_RS00840

11. ATP:dCMP phosphotransferase, EC 2.7.4.14, 2.7.4.25
   ATP + H+ + dCMP <-> ADP + dCDP  (cytosol)
   Genes: AAW31_RS12115

12. NADPH:oxidized-thioredoxin oxidoreductase, EC 1.6.4.5, 1.8.1.9
   NADPH + H+ + trdox <-> NADP + trdrd  (cytosol)
   Genes: AAW31_RS07710

13. 2'-Deoxyuridine 5'-diphosphate:oxidized-thioredoxin 2'-oxidoreductase, EC 1.17.4.1
   UDP + trdrd -> H2O + dUDP + trdox  (cytosol)
   Genes: AAW31_RS00785 or AAW31_RS00790

14. ATP:CDP phosphotransferase, EC 2.7.4.6
   ATP + CDP <-> ADP + CTP  (cytosol)
   Genes: AAW31_RS00840

15. UTP:ammonia ligase(ADP-forming), EC 6.3.4.2
   ATP + NH3 + UTP <-> ADP + Phosphate + CTP + 2 H+  (cytosol)
   Genes: AAW31_RS02745 and AAW31_RS12990

16. CTP aminohydrolase, EC 3.5.4.13
   H2O + CTP + H+ -> NH3 + UTP  (cytosol)
   Genes: AAW31_RS13530

17. UTP:L-glutamine amido-ligase (ADP-forming), EC 6.3.4.2
   H2O + ATP + L-Glutamine + UTP -> ADP + Phosphate + L-Glutamate + CTP + 2 H+  (cytosol)
   Genes: AAW31_RS02745 and AAW31_RS12990

18. ATP:UDP phosphotransferase, EC 2.7.4.6
   ATP + UDP <-> ADP + UTP  (cytosol)
   Genes: AAW31_RS00840

19. Orotidine-5'-phosphate:diphosphate phospho-alpha-D-ribosyl-transferase, EC 2.4.2.10
   PRPP + Orotate -> PPi + H+ + Orotidylic acid  (cytosol)
   Genes: AAW31_RS11000

20. orotidine-5'-phosphate carboxy-lyase (UMP-forming), EC 4.1.1.23
   H+ + Orotidylic acid -> CO2 + UMP  (cytosol)
   Genes: AAW31_RS12135

21. ATP:UMP phosphotransferase, EC 2.7.4.14, 2.7.4.22, 2.7.4.4
   ATP + H+ + UMP -> ADP + UDP  (cytosol)

22. (S)-Dihydroorotate amidohydrolase, EC 3.5.2.3
   H2O + S-Dihydroorotate <-> H+ + N-Carbamoyl-L-aspartate  (cytosol)
   Genes: AAW31_RS03730 and AAW31_RS15810

23. ITP:cytidine 5'-phosphotransferase, EC 2.7.1.48
   ITP + Cytidine <-> CMP + H+ + IDP  (cytosol)
   Genes: AAW31_RS12115

24. uracil hydro-lyase (adding D-ribose 5-phosphate;pseudouridine-5'-phosphate-forming), EC 3.2.-.-, 4.2.1.70
   Uracil + ribose-5-phosphate -> H2O + Pseudouridine 5'-phosphate  (cytosol)
   Genes: (AAW31_RS11295 and AAW31_RS15720) or (AAW31_RS14985 and AAW31_RS14760 and AAW31_RS13655 and AAW31_RS04390)

25. UMP:diphosphate phospho-alpha-D-ribosyltransferase, EC 2.4.2.9
   Uracil + PRPP -> PPi + H+ + UMP  (cytosol)
   Genes: AAW31_RS15820

26. hydrogen-carbonate:L-glutamine amido-ligase (ADP-forming, carbamate-phosphorylating), EC 6.3.5.5
   H2O + 2 ATP + L-Glutamine + H2CO3 -> 2 ADP + Phosphate + L-Glutamate + 2 H+ + Carbamoylphosphate  (cytosol)
   Genes: AAW31_RS05795 and AAW31_RS05800

27. Carbamoyl-phosphate:L-aspartate carbamoyltransferase, EC 2.1.3.2
   L-Aspartate + Carbamoylphosphate -> Phosphate + H+ + N-Carbamoyl-L-aspartate  (cytosol)
   Genes: AAW31_RS15815

Subsystem: Pyrimidine metabolism